Arginine and proline metabolism in an organism or community that the file does not name
Subsystem of bin.5.strict (franciscozorrilla/metaGEM), a genome-scale metabolic model of an organism or community that the file does not name. It holds 8 reactions and 3 genes.
The model file names no subsystems; reactions are grouped by the subsystem or pathway that their identifiers have in BiGG, VMH, KEGG or MetaCyc, so a group may be only a fragment of its pathway.

- 2 ATP + L-Glutamine + H2O + Bicarbonate → 2 ADP + Carbamoyl phosphate + L-Glutamate + 2 H+ + Phosphate in the cytosol. Carbamoyl-phosphate synthase (glutamine-hydrolysing) (EC 6.3.5.5), encoded by NODE_12_length_28794_cov_4_070497.
- Carbamoyl phosphate + Ornithine ⇌ L-Citrulline + H+ + Phosphate in the cytosol. Ornithine carbamoyltransferase (EC 2.1.3.3), no gene assigned.
- L-Aspartate + ATP + L-Citrulline → AMP + N(omega)-(L-Arginino)succinate + H+ + Diphosphate in the cytosol. Argininosuccinate synthase (EC 6.3.4.5), encoded by NODE_9_length_32811_cov_4_754549.
- N(omega)-(L-Arginino)succinate ⇌ L-Arginine + Fumarate in the cytosol. Argininosuccinate lyase (EC 4.3.2.1), encoded by NODE_9_length_32811_cov_4_754549.
- 2-Oxoglutarate + Ornithine → L-Glutamate + L-Glutamate 5-semialdehyde in the cytosol. Ornithine transaminase (EC 2.6.1.13), no gene assigned.
- L-Glutamate 5-semialdehyde → 1-Pyrroline-5-carboxylate + H+ + H2O in the cytosol. L-glutamate 5-semialdehyde dehydratase (spontaneous), spontaneous (no gene).
- 1-Pyrroline-5-carboxylate + 2 H+ + Nicotinamide adenine dinucleotide phosphate - reduced → Nicotinamide adenine dinucleotide phosphate + L-Proline in the cytosol. Pyrroline-5-carboxylate reductase (EC 1.5.1.2), encoded by NODE_157_length_3876_cov_2_930123.
- 1-Pyrroline-5-carboxylate + 2 H+ + Nicotinamide adenine dinucleotide - reduced → Nicotinamide adenine dinucleotide + L-Proline in the cytosol. Pyrroline-5-carboxylate reductase(nadh) (EC 1.5.99.8), encoded by NODE_157_length_3876_cov_2_930123.

Genes: NODE_9_length_32811_cov_4_754549, NODE_12_length_28794_cov_4_070497, NODE_157_length_3876_cov_2_930123